AGORA2 Streptococcus pneumoniae JJA: Starch and sucrose metabolism
Organism: Streptococcus pneumoniae JJA
19 reactions and 7 genes.

1. Amylomaltase (maltotriose), EC 2.4.1.25
   Maltose + maltotriose -> D-glucose + Maltotetraose  (cytosol)
   Genes: SPJ_RS10560

2. beta-glucosidase (methyl-alpha-D-glucoside), EC 3.2.1.21
   H2O + alpha-Methyl-D-glucoside <-> D-glucose + methanol  (cytosol)
   Genes: SPJ_RS10065 or SPJ_RS01385

3. beta-glucosidase, EC 3.2.1.21
   H2O + beta-Methylglucoside <-> D-glucose + methanol  (cytosol)
   Genes: SPJ_RS01385 or SPJ_RS10065

4. Amylomaltase (maltotetraose), EC 2.4.1.25
   Maltose + Maltotetraose -> D-glucose + maltopentaose  (cytosol)
   Genes: SPJ_RS10560

5. Amylomaltase (maltopentaose), EC 2.4.1.25
   Maltose + maltopentaose -> D-glucose + Maltohexaose  (cytosol)
   Genes: SPJ_RS10560

6. Amylomaltase (maltohexaose), EC 2.4.1.25
   Maltose + Maltohexaose -> D-glucose + maltoheptaose  (cytosol)
   Genes: SPJ_RS10560

7. Maltodextrin phosphorylase (maltoheptaose), EC 2.4.1.1
   maltoheptaose + phosphate <-> D-Glucose 1-phosphate + Maltohexaose  (cytosol)
   Genes: SPJ_RS10555

8. Maltodextrin phosphorylase (maltopentaose), EC 2.4.1.1
   maltopentaose + phosphate <-> D-Glucose 1-phosphate + Maltotetraose  (cytosol)
   Genes: SPJ_RS10555

9. Maltodextrin phosphorylase (maltohexaose), EC 2.4.1.1
   Maltohexaose + phosphate <-> D-Glucose 1-phosphate + maltopentaose  (cytosol)
   Genes: SPJ_RS10555

10. Alpha-Amylase, Extracellular (Glygn2 -> Glygn4)
   glycogen, structure 2 (glycogenin-1,6-{7[1,4-Glc], 4[1,4-Glc]}) + 8 H2O -> 8 D-glucose + glycogen, structure 4 (glycogenin-1,6-{2[1,4-Glc], [1,4-Glc]})  (extracellular space)

11. Oligo-1, 6-Glucosidase (Glygn4 -> Glygn5), Extracellular
   glycogen, structure 4 (glycogenin-1,6-{2[1,4-Glc], [1,4-Glc]}) + H2O -> D-glucose + glycogen, structure 5 (glycogenin-2[1,4-Glc])  (extracellular space)

12. Glucoamylase, Extracellular (Glygn5 -> Malt)
   glycogen, structure 5 (glycogenin-2[1,4-Glc]) + H2O -> Tyr-194 of apo-glycogenin protein (primer for glycogen synthesis) + Maltose  (extracellular space)

13. 1,4-beta-D-Glucan glucohydrolase, EC 3.2.1.21
   cellobiose + H2O -> 2 D-glucose  (cytosol)
   Genes: SPJ_RS10065 or SPJ_RS01385

14. beta-fructofuranosidase, EC 3.2.1.26
   H2O + Sucrose 6-phosphate -> D-Fructose + D-Glucose 6-phosphate  (cytosol)

15. glycogen synthase (ADPGlc), EC 2.4.1.21
   ADP alpha-D-glucoside(2-) -> ADP + Glycogen + H+  (cytosol)
   Genes: SPJ_RS05310

16. glycogen phosphorylase
   Glycogen + phosphate -> D-Glucose 1-phosphate  (cytosol)
   Genes: SPJ_RS10555

17. Alpha-Glucosidase, EC 3.2.1.20
   H2O + Maltose -> 2 D-glucose  (cytosol)
   Genes: SPJ_RS01550

18. maltose-6-phosphate hydrolase, EC 3.2.1.122
   H2O + Maltose 6-phosphate -> D-Glucose 6-phosphate + D-glucose  (cytosol)

19. trehalose-6-phosphate hydrolase, EC 3.2.1.93
   H2O + alpha,alpha-Trehalose 6-phosphate -> D-Glucose 6-phosphate + D-glucose  (cytosol)
   Genes: SPJ_RS08890

Genes: SPJ_RS10560, SPJ_RS10065, SPJ_RS01385, SPJ_RS10555, SPJ_RS05310, SPJ_RS01550, SPJ_RS08890